AGORA2 Bacillus cereus K 5975c: Glycerophospholipid metabolism (part 1 of 2)
Organism: Bacillus cereus K 5975c
202 reactions and 88 genes.

reaction | equation | compartment | EC | gene rule | PMID
AIHPDCOATA: 14-methyl-hexa-decanoyl-ACP[acyl-carrier-protein] transferase | 14-methyl-hexa-decanoyl-ACP + CoA ⇌ acyl carrier protein + fa12coa,Anteiso-C17:0 CoA Anteisoheptadecanoyl-CoA | cytosol | 2.3.1.180 | IGY_RS27975 or WP_000515908.1 or IGY_RS28000 or IGY_RS08445 | -
2MBCOATA: 2-methylbutanoyl-CoA[acyl-carrier-protein] transferase | 2-methylbutanoyl-CoA(4-) + acyl carrier protein ⇌ 2-methylbutanoyl-ACP,2-methylbutyryl-ACP + CoA | cytosol | 2.3.1.180 | IGY_RS28000 or IGY_RS08445 or WP_000515908.1 or IGY_RS27975 | -
AIPDCOATA: 12-methyl-tetra-decanoyl-ACP[acyl-carrier-protein] transferase | 12-methyl-tetra-decanoyl-ACP + CoA ⇌ acyl carrier protein + fa4coa,Anteiso-C15:0 CoA Anteisopentadecanoyl-CoA | cytosol | 2.3.1.180 | IGY_RS28000 or IGY_RS08445 or WP_000515908.1 or IGY_RS27975 | -
IBCOATA: 2-methylpropionyl-CoA[acyl-carrier-protein] transferase | acyl carrier protein + isobutyryl-CoA(4-) ⇌ 2-methylpropionyl-ACP,isobutyryl-ACP + CoA | cytosol | 2.3.1.180 | IGY_RS27975 or WP_000515908.1 or IGY_RS08445 or IGY_RS28000 | -
IHDCOATA: 14-methyl-pentadecanoyl-ACP[acyl-carrier-protein] transferase | 14-methyl-pentadecanoyl-ACP + CoA ⇌ acyl carrier protein + fa6coa,Iso-C16:0 CoA Isohexadecanoyl-CoA | cytosol | 2.3.1.180 | IGY_RS28000 or IGY_RS08445 or IGY_RS27975 or WP_000515908.1 | -
IHPDCOATA: 15-methyl-hexa-decanoyl-ACP[acyl-carrier-protein] transferase | 15-methyl-hexa-decanoyl-ACP + CoA ⇌ acyl carrier protein + fa11coa, Iso-C17:0 CoA Isoheptadecanoyl-CoA | cytosol | 2.3.1.180 | IGY_RS27975 or WP_000515908.1 or IGY_RS28000 or IGY_RS08445 | -
IPDCOATA: 13-methyl-tetra-decanoyl-ACP[acyl-carrier-protein] transferase | 13-methyl-tetra-decanoyl-ACP + CoA ⇌ acyl carrier protein + fa3coa,Iso-C15:0 CoA Isopentadecanoyl-CoA | cytosol | 2.3.1.180 | IGY_RS27975 or WP_000515908.1 or IGY_RS28000 or IGY_RS08445 | -
ITDCOATA: 12-methyl-tridecanoyl-ACP[acyl-carrier-protein] transferase | 12-methyl-tridecanoyl-ACP + CoA ⇌ acyl carrier protein + fa1coa,Iso-C14:0 CoA Isotetradecanoyl-CoA | cytosol | 2.3.1.180 | IGY_RS08445 or IGY_RS28000 or WP_000515908.1 or IGY_RS27975 | -
IVCOATA: 3-methylbutanoyl-CoA[acyl-carrier-protein] transferase | acyl carrier protein + Isovaleryl-CoA ⇌ 3-methylbutanoyl-ACP,isovaleryl-ACP + CoA | cytosol | 2.3.1.180 | WP_000515908.1 or IGY_RS27975 or IGY_RS08445 or IGY_RS28000 | -
PMTCOATA: hexadecanoyl-ACP[acyl-carrier-protein] transferase | CoA + Palmitoyl-ACP (n-C16:0ACP) ⇌ acyl carrier protein + Palmitoyl-CoA (n-C16:0CoA) | cytosol | 2.3.1.180 | IGY_RS28000 or IGY_RS08445 or IGY_RS27975 or WP_000515908.1 | -
STCOATA: stearyl-ACP[acyl-carrier-protein] transferase | CoA + Octadecanoyl-ACP (n-C18:0ACP) ⇌ acyl carrier protein + Stearoyl-CoA (n-C18:0CoA) | cytosol | 2.3.1.180 | IGY_RS28000 or IGY_RS08445 or IGY_RS27975 or WP_000515908.1 | -
TDCOATA: tetradecanoyl-ACP[acyl-carrier-protein] transferase | CoA + Myristoyl-ACP (n-C14:0ACP) ⇌ acyl carrier protein + Tetradecanoyl-CoA (n-C14:0CoA) | cytosol | 2.3.1.180 | IGY_RS27975 or WP_000515908.1 or IGY_RS28000 or IGY_RS08445 | -
ACOAAGPAT140: myristoyl-1-acylglycerol-3-phosphate O-acyltransferase | 1-tetradecanoyl-sn-glycerol 3-phosphate + Tetradecanoyl-CoA (n-C14:0CoA) → CoA + 1,2-ditetradecanoyl-sn-glycerol 3-phosphate | cytosol | 2.3.1.51 | WP_000616579.1 or IGY_RS17040 or WP_000277778.1 or IGY_RS29755 | -
DASYN140: CDP-diacylglycerol synthetase (n-C14:0) | CTP + H+ + 1,2-ditetradecanoyl-sn-glycerol 3-phosphate → CDP-1,2-ditetradecanoylglycerol + Diphosphate | cytosol | 2.7.7.41 | WP_000813589.1 or IGY_RS08595 | -
PGSA140: Phosphatidylglycerol synthase (n-C14:0) | CDP-1,2-ditetradecanoylglycerol + Glycerol 3-phosphate → CMP + H+ + Phosphatidylglycerophosphate (ditetradecanoyl, n-C14:0) | cytosol | 2.7.8.5 | IGY_RS09025 or WP_001052967.1 | -
PGPP140: phosphatidylglycerol phosphate phosphatase (n-C14:0) | H2O + Phosphatidylglycerophosphate (ditetradecanoyl, n-C14:0) → Phosphatidylglycerol (ditetradecanoyl, n-C14:0) + phosphate | cytosol | 3.1.3.27 | WP_000665102.1 or (IGY_RS04000 or IGY_RS16720 or IGY_RS21160 or WP_000868582.1) | -
CLPNS140: myristoyl-cardiolipin synthase | 2 Phosphatidylglycerol (ditetradecanoyl, n-C14:0) ⇌ cardiolipin (tetratetradecanoyl, n-C14:0) + Glycerol | cytosol | 2.7.8.- | IGY_RS17830 or IGY_RS01125 or IGY_RS21605 or IGY_RS18940 or IGY_RS24460 | -
CLPNS160: palmitoyl-cardiolipin synthase | 2 Phosphatidylglycerol (dihexadecanoyl, n-C16:0) ⇌ cardiolipin (tetrahexadecanoyl, n-C16:0) + Glycerol | cytosol | 2.7.8.- | IGY_RS18940 or IGY_RS21605 or IGY_RS24460 or IGY_RS17830 or IGY_RS01125 | -
CLPNS180: stearoyl-cardiolipin synthase | 2 Phosphatidylglycerol (dioctadecanoyl, n-C18:0) ⇌ cardiolipin (tetraoctadecanoyl, n-C18:0) + Glycerol | cytosol | 2.7.8.- | IGY_RS01125 or IGY_RS17830 or IGY_RS24460 or IGY_RS18940 or IGY_RS21605 | -
CLPNSAI15: anteisopentadecanoyl-cardiolipin synthase | 2 Phosphatidylglycerol (12-methyl-tetradecanoyl, anteiso-C15) ⇌ cardiolipin (12-methyl-tetradecanoyl, anteiso-C15) + Glycerol | cytosol | 2.7.8.- | IGY_RS17830 or IGY_RS01125 or IGY_RS21605 or IGY_RS18940 or IGY_RS24460 | -
CLPNSAI17: anteisoheptadecanoyl-cardiolipin synthase | 2 Phosphatidylglycerol (14-methyl-hexadecanoyl, anteiso-C17) ⇌ cardiolipin (14-methyl-hexadecanoyl, anteiso-C17) + Glycerol | cytosol | 2.7.8.- | IGY_RS21605 or IGY_RS18940 or IGY_RS24460 or IGY_RS17830 or IGY_RS01125 | -
CLPNSI14: isotetradecanoyl-cardiolipin synthase | 2 Phosphatidylglycerol (12-methyltridecanoyl, iso-C14) ⇌ cardiolipin (12-methyl-tridecanoyl, iso-C14) + Glycerol | cytosol | 2.7.8.- | IGY_RS24460 or IGY_RS21605 or IGY_RS18940 or IGY_RS01125 or IGY_RS17830 | -
CLPNSI15: isopentadecanoyl-cardiolipin synthase | 2 Phosphatidylglycerol (13-methyltetradecanoyl, iso-C15) ⇌ cardiolipin (13-methyl-tetradecanoyl, iso-C15) + Glycerol | cytosol | 2.7.8.- | IGY_RS24460 or IGY_RS21605 or IGY_RS18940 or IGY_RS01125 or IGY_RS17830 | -
CLPNSI16: isohexadecanoyl-cardiolipin synthase | 2 Phosphatidylglycerol (14-methylpentadecanoyl, iso-C16) ⇌ cardiolipin (14-methyl-pentadecanoyl, iso-C16) + Glycerol | cytosol | 2.7.8.- | IGY_RS01125 or IGY_RS17830 or IGY_RS21605 or IGY_RS18940 or IGY_RS24460 | -
CLPNSI17: isoheptadecanoyl-cardiolipin synthase | 2 Phosphatidylglycerol (15-methyl-hexadecanoyl, iso-C17) ⇌ cardiolipin (15-methyl-hexadecanoyl, iso-C17) + Glycerol | cytosol | 2.7.8.- | IGY_RS01125 or IGY_RS17830 or IGY_RS24460 or IGY_RS18940 or IGY_RS21605 | -
GLYK: Glycerol Kinase | ATP + Glycerol → ADP + Glycerol 3-phosphate + H+ | cytosol | 2.7.1.30 | WP_000760013.1 or IGY_RS22300 | -
G3PAT120: glycerol-3-phosphate acyltransferase (C12:0) | Dodecanoyl-ACP (n-C12:0ACP) + Glycerol 3-phosphate → 1-acyl-sn-glycerol 3-phosphate(2-) + acyl carrier protein | cytosol | 2.3.1.15 | (WP_000258974.1 or WP_000610879.1) or (IGY_RS10055 and IGY_RS08440) | -
AGPAT120: 1-tetradecanoyl-sn-glycerol 3-phosphate O-acyltransferase (n-C12:0) | 1-acyl-sn-glycerol 3-phosphate(2-) + Dodecanoyl-ACP (n-C12:0ACP) → acyl carrier protein + 1,2-didodecanoyl-sn-glycerol 3-phosphate | cytosol | 2.3.1.51 | WP_000277778.1 or IGY_RS29755 or WP_000616579.1 or IGY_RS17040 | -
DASYN120: CDP-diacylglycerol synthetase (n-C12:0) | CTP + H+ + 1,2-didodecanoyl-sn-glycerol 3-phosphate → CDP-1,2-didodecanoylglycerol + Diphosphate | cytosol | 2.7.7.41 | WP_000813589.1 or IGY_RS08595 | -
PGSA120: Phosphatidylglycerol synthase (n-C12:0) | CDP-1,2-didodecanoylglycerol + Glycerol 3-phosphate → CMP + H+ + Phosphatidylglycerophosphate (didodecanoyl, n-C12:0) | cytosol | 2.7.8.5 | WP_001052967.1 or IGY_RS09025 | -
PGPP120: phosphatidylglycerol phosphate phosphatase (n-C14:0) | H2O + Phosphatidylglycerophosphate (didodecanoyl, n-C12:0) → Phosphatidylglycerol (didodecanoyl, n-C12:0) + phosphate | cytosol | 3.1.3.27 | WP_000665102.1 or (WP_000868582.1 or IGY_RS04000 or IGY_RS21160 or IGY_RS16720) | -
PSSA120: Phosphatidylserine syntase (n-C12:0) | CDP-1,2-didodecanoylglycerol + L-serine → CMP + H+ + phosphatidylserine (didodecanoyl, n-C12:0) | cytosol | 2.7.8.8 | WP_000285417.1 or WP_002082994.1 or IGY_RS20540 or IGY_RS22605 | -
PSD120: Phosphatidylserine decarboxylase (n-C12:0) | H+ + phosphatidylserine (didodecanoyl, n-C12:0) → CO2 + phosphatidylethanolamine (didodecanoyl, n-C12:0) | cytosol | 4.1.1.65 | IGY_RS06025 | -
LPLIPAL1A120: Lysophospholipase L1 (2-acylglycerophosphotidate, n-C12:0) | 1-acyl-sn-glycerol 3-phosphate(2-) + H2O → laurate + Glycerol 3-phosphate + H+ | cytosol | 3.1.1.5 | IGY_RS18680 or IGY_RS04010 | -
G3PAT140: glycerol-3-phosphate acyltransferase (C14:0) | Glycerol 3-phosphate + Myristoyl-ACP (n-C14:0ACP) → 1-tetradecanoyl-sn-glycerol 3-phosphate + acyl carrier protein | cytosol | 2.3.1.15 | (WP_000610879.1 or WP_000258974.1) or (IGY_RS10055 and IGY_RS08440) | -
AGPAT140: 1-tetradecanoyl-sn-glycerol 3-phosphate O-acyltransferase (n-C14:0) | 1-tetradecanoyl-sn-glycerol 3-phosphate + Myristoyl-ACP (n-C14:0ACP) → acyl carrier protein + 1,2-ditetradecanoyl-sn-glycerol 3-phosphate | cytosol | 2.3.1.51 | WP_000616579.1 or IGY_RS17040 or IGY_RS29755 or WP_000277778.1 | -
LPLIPAL1A140: Lysophospholipase L1 (2-acylglycerophosphotidate, n-C14:0) | 1-tetradecanoyl-sn-glycerol 3-phosphate + H2O → Glycerol 3-phosphate + H+ + tetradecanoate (n-C14:0) | cytosol | 3.1.1.5 | IGY_RS18680 or IGY_RS04010 | -
G3PAT141: glycerol-3-phosphate acyltransferase (C14:1) | Glycerol 3-phosphate + cis-tetradec-7-enoyl-[acyl-carrier protein] (n-C14:1) → 1-tetradec-7-enoyl-sn-glycerol 3-phosphate + acyl carrier protein | cytosol | 2.3.1.15 | (WP_000610879.1 or WP_000258974.1) or (IGY_RS08440 and IGY_RS10055) | -
AGPAT141: 1-tetradec-7-enoyl-sn-glycerol 3-phosphate O-acyltransferase (n-C14:1) | 1-tetradec-7-enoyl-sn-glycerol 3-phosphate + cis-tetradec-7-enoyl-[acyl-carrier protein] (n-C14:1) → acyl carrier protein + 1,2-ditetradec-7-enoyl-sn-glycerol 3-phosphate | cytosol | 2.3.1.51 | WP_000616579.1 or IGY_RS17040 or WP_000277778.1 or IGY_RS29755 | -
DASYN141: CDP-diacylglycerol synthetase (n-C14:1) | CTP + H+ + 1,2-ditetradec-7-enoyl-sn-glycerol 3-phosphate → CDP-1,2-ditetradec-7-enoylglycerol + Diphosphate | cytosol | 2.7.7.41 | WP_000813589.1 or IGY_RS08595 | -
PGSA141: Phosphatidylglycerol synthase (n-C14:1) | CDP-1,2-ditetradec-7-enoylglycerol + Glycerol 3-phosphate → CMP + H+ + Phosphatidylglycerophosphate (ditetradec-7-enoyl, n-C14:1) | cytosol | 2.7.8.5 | IGY_RS09025 or WP_001052967.1 | -
PGPP141: phosphatidylglycerol phosphate phosphatase (n-C14:1) | H2O + Phosphatidylglycerophosphate (ditetradec-7-enoyl, n-C14:1) → Phosphatidylglycerol (ditetradec-7-enoyl, n-C14:1) + phosphate | cytosol | 3.1.3.27 | WP_000665102.1 or (WP_000868582.1 or IGY_RS16720 or IGY_RS21160 or IGY_RS04000) | -
PSSA141: Phosphatidylserine syntase (n-C14:1) | CDP-1,2-ditetradec-7-enoylglycerol + L-serine → CMP + H+ + phosphatidylserine (ditetradec-7-enoyl, n-C14:1) | cytosol | 2.7.8.8 | WP_000285417.1 or WP_002082994.1 or IGY_RS20540 or IGY_RS22605 | -
PSD141: Phosphatidylserine decarboxylase (n-C14:1) | H+ + phosphatidylserine (ditetradec-7-enoyl, n-C14:1) → CO2 + phosphatidylethanolamine (ditetradec-7-enoyl, n-C14:1) | cytosol | 4.1.1.65 | IGY_RS06025 | -
LPLIPAL1A141: Lysophospholipase L1 (2-acylglycerophosphotidate, n-C14:1) | 1-tetradec-7-enoyl-sn-glycerol 3-phosphate + H2O → Glycerol 3-phosphate + H+ + tetradecenoate (n-C14:1) | cytosol | 3.1.1.5 | IGY_RS04010 or IGY_RS18680 | -
G3PAT160: glycerol-3-phosphate acyltransferase (C16:0) | Glycerol 3-phosphate + Palmitoyl-ACP (n-C16:0ACP) → 1-hexadecanoyl-sn-glycerol 3-phosphate + acyl carrier protein | cytosol | 2.3.1.15 | (WP_000610879.1 or WP_000258974.1) or (IGY_RS10055 and IGY_RS08440) | -
ACOAAGPAT160: palmitoyl-1-acylglycerol-3-phosphate O-acyltransferase | 1-hexadecanoyl-sn-glycerol 3-phosphate + Palmitoyl-CoA (n-C16:0CoA) → CoA + 1,2-dihexadecanoyl-sn-glycerol 3-phosphate | cytosol | 2.3.1.51 | WP_000277778.1 or IGY_RS29755 or WP_000616579.1 or IGY_RS17040 | -
DASYN160: CDP-diacylglycerol synthetase (n-C16:0) | CTP + H+ + 1,2-dihexadecanoyl-sn-glycerol 3-phosphate → CDP-1,2-dihexadecanoylglycerol + Diphosphate | cytosol | 2.7.7.41 | IGY_RS08595 or WP_000813589.1 | -
PGSA160: Phosphatidylglycerol synthase (n-C16:0) | CDP-1,2-dihexadecanoylglycerol + Glycerol 3-phosphate → CMP + H+ + Phosphatidylglycerophosphate (dihexadecanoyl, n-C16:0) | cytosol | 2.7.8.5 | WP_001052967.1 or IGY_RS09025 | -
PGPP160: phosphatidylglycerol phosphate phosphatase (n-C16:0) | H2O + Phosphatidylglycerophosphate (dihexadecanoyl, n-C16:0) → Phosphatidylglycerol (dihexadecanoyl, n-C16:0) + phosphate | cytosol | 3.1.3.27 | WP_000665102.1 or (WP_000868582.1 or IGY_RS21160 or IGY_RS16720 or IGY_RS04000) | -
PSSA160: Phosphatidylserine syntase (n-C16:0) | CDP-1,2-dihexadecanoylglycerol + L-serine → CMP + H+ + phosphatidylserine (dihexadecanoyl, n-C16:0) | cytosol | 2.7.8.8 | WP_000285417.1 or WP_002082994.1 or IGY_RS22605 or IGY_RS20540 | -
PSD160: Phosphatidylserine decarboxylase (n-C16:0) | H+ + phosphatidylserine (dihexadecanoyl, n-C16:0) → CO2 + phosphatidylethanolamine (dihexadecanoyl, n-C16:0) | cytosol | 4.1.1.65 | IGY_RS06025 | -
AGPAT160: 1-hexadecanoyl-sn-glycerol 3-phosphate O-acyltransferase (n-C16:0) | 1-hexadecanoyl-sn-glycerol 3-phosphate + Palmitoyl-ACP (n-C16:0ACP) → acyl carrier protein + 1,2-dihexadecanoyl-sn-glycerol 3-phosphate | cytosol | 2.3.1.51 | WP_000277778.1 or IGY_RS29755 or WP_000616579.1 or IGY_RS17040 | -
LPLIPAL1A160: Lysophospholipase L1 (2-acylglycerophosphotidate, n-C16:0) | 1-hexadecanoyl-sn-glycerol 3-phosphate + H2O → Glycerol 3-phosphate + H+ + Hexadecanoate (n-C16:0) | cytosol | 3.1.1.5 | IGY_RS18680 or IGY_RS04010 | -
G3PAT161: glycerol-3-phosphate acyltransferase (C16:1) | Glycerol 3-phosphate + cis-hexadec-9-enoyl-[acyl-carrier protein] (n-C16:1) → 1-hexadec-9-enoyl-sn-glycerol 3-phosphate + acyl carrier protein | cytosol | 2.3.1.15 | (WP_000610879.1 or WP_000258974.1) or (IGY_RS08440 and IGY_RS10055) | -
AGPAT161: 1-hexadec-7-enoyl-sn-glycerol 3-phosphate O-acyltransferase (n-C16:1) | 1-hexadec-9-enoyl-sn-glycerol 3-phosphate + cis-hexadec-9-enoyl-[acyl-carrier protein] (n-C16:1) → acyl carrier protein + 1,2-dihexadec-9-enoyl-sn-glycerol 3-phosphate | cytosol | 2.3.1.51 | WP_000616579.1 or IGY_RS17040 or IGY_RS29755 or WP_000277778.1 | -
DASYN161: CDP-diacylglycerol synthetase (n-C16:1) | CTP + H+ + 1,2-dihexadec-9-enoyl-sn-glycerol 3-phosphate → CDP-1,2-dihexadec-9-enoylglycerol + Diphosphate | cytosol | 2.7.7.41 | IGY_RS08595 or WP_000813589.1 | -
PGSA161: Phosphatidylglycerol synthase (n-C16:1) | CDP-1,2-dihexadec-9-enoylglycerol + Glycerol 3-phosphate → CMP + H+ + Phosphatidylglycerophosphate (dihexadec-9-enoyl, n-C16:1) | cytosol | 2.7.8.5 | IGY_RS09025 or WP_001052967.1 | -
PGPP161: phosphatidylglycerol phosphate phosphatase (n-C16:1) | H2O + Phosphatidylglycerophosphate (dihexadec-9-enoyl, n-C16:1) → Phosphatidylglycerol (dihexadec-9-enoyl, n-C16:1) + phosphate | cytosol | 3.1.3.27 | WP_000665102.1 or (WP_000868582.1 or IGY_RS04000 or IGY_RS16720 or IGY_RS21160) | -
PSSA161: Phosphatidylserine syntase (n-C16:1) | CDP-1,2-dihexadec-9-enoylglycerol + L-serine → CMP + H+ + phosphatidylserine (dihexadec-9-enoyl, n-C16:1) | cytosol | 2.7.8.8 | WP_000285417.1 or WP_002082994.1 or IGY_RS22605 or IGY_RS20540 | -
PSD161: Phosphatidylserine decarboxylase (n-C16:1) | H+ + phosphatidylserine (dihexadec-9-enoyl, n-C16:1) → CO2 + phosphatidylethanolamine (dihexadec-9enoyl, n-C16:1) | cytosol | 4.1.1.65 | IGY_RS06025 | -
LPLIPAL1A161: Lysophospholipase L1 (2-acylglycerophosphotidate, n-C16:1) | 1-hexadec-9-enoyl-sn-glycerol 3-phosphate + H2O → Glycerol 3-phosphate + H+ + Hexadecenoate (n-C16:1) | cytosol | 3.1.1.5 | IGY_RS04010 or IGY_RS18680 | -
G3PAT180: glycerol-3-phosphate acyltransferase (C18:0) | Glycerol 3-phosphate + Octadecanoyl-ACP (n-C18:0ACP) → 1-octadecanoyl-sn-glycerol 3-phosphate + acyl carrier protein | cytosol | 2.3.1.15 | (WP_000258974.1 or WP_000610879.1) or (IGY_RS10055 and IGY_RS08440) | -
ACOAAGPAT180: stearoyl-1-acylglycerol-3-phosphate O-acyltransferase | 1-octadecanoyl-sn-glycerol 3-phosphate + Stearoyl-CoA (n-C18:0CoA) → CoA + 1,2-dioctadecanoyl-sn-glycerol 3-phosphate | cytosol | 2.3.1.51 | IGY_RS17040 or WP_000616579.1 or WP_000277778.1 or IGY_RS29755 | -
DASYN180: CDP-diacylglycerol synthetase (n-C18:0) | CTP + H+ + 1,2-dioctadecanoyl-sn-glycerol 3-phosphate → CDP-1,2-dioctadecanoylglycerol + Diphosphate | cytosol | 2.7.7.41 | WP_000813589.1 or IGY_RS08595 | -
PGSA180: Phosphatidylglycerol synthase (n-C18:0) | CDP-1,2-dioctadecanoylglycerol + Glycerol 3-phosphate → CMP + H+ + Phosphatidylglycerophosphate (dioctadecanoyl, n-C18:0) | cytosol | 2.7.8.5 | IGY_RS09025 or WP_001052967.1 | -
PGPP180: phosphatidylglycerol phosphate phosphatase (n-C18:0) | H2O + Phosphatidylglycerophosphate (dioctadecanoyl, n-C18:0) → Phosphatidylglycerol (dioctadecanoyl, n-C18:0) + phosphate | cytosol | 3.1.3.27 | WP_000665102.1 or (IGY_RS16720 or IGY_RS21160 or IGY_RS04000 or WP_000868582.1) | -
PSSA180: Phosphatidylserine syntase (n-C18:0) | CDP-1,2-dioctadecanoylglycerol + L-serine → CMP + H+ + phosphatidylserine (dioctadecanoyl, n-C18:0) | cytosol | 2.7.8.8 | WP_002082994.1 or WP_000285417.1 or IGY_RS22605 or IGY_RS20540 | -
PSD180: Phosphatidylserine decarboxylase (n-C18:0) | H+ + phosphatidylserine (dioctadecanoyl, n-C18:0) → CO2 + phosphatidylethanolamine (dioctadecanoyl, n-C18:0) | cytosol | 4.1.1.65 | IGY_RS06025 | -
PAPA180: Phosphatidate phosphatase (n-C18:0) | H2O + 1,2-dioctadecanoyl-sn-glycerol 3-phosphate → 1,2-Diacyl-sn-glycerol (dioctadecanoyl, n-C18:0) + phosphate | cytosol | 3.1.3.4 | - | -
DAGK180: diacylglycerol kinase (n-C18:0) | 1,2-Diacyl-sn-glycerol (dioctadecanoyl, n-C18:0) + ATP → ADP + H+ + 1,2-dioctadecanoyl-sn-glycerol 3-phosphate | cytosol | 2.7.1.107 | IGY_RS06205 or WP_016078570.1 or WP_000715475.1 or WP_000085771.1 | -
AGPAT180: 1-octadecanoyl-sn-glycerol 3-phosphate O-acyltransferase (n-C18:0) | 1-octadecanoyl-sn-glycerol 3-phosphate + Octadecanoyl-ACP (n-C18:0ACP) → acyl carrier protein + 1,2-dioctadecanoyl-sn-glycerol 3-phosphate | cytosol | 2.3.1.51 | WP_000616579.1 or IGY_RS17040 or WP_000277778.1 or IGY_RS29755 | -
LPLIPAL1A180: Lysophospholipase L1 (2-acylglycerophosphotidate, n-C18:0) | 1-octadecanoyl-sn-glycerol 3-phosphate + H2O → Glycerol 3-phosphate + H+ + octadecanoate (n-C18:0) | cytosol | 3.1.1.5 | IGY_RS18680 or IGY_RS04010 | -
G3PAT181: glycerol-3-phosphate acyltransferase (C18:1) | Glycerol 3-phosphate + cis-octadec-11-enoyl-[acyl-carrier protein] (n-C18:1) → 1-octadec-11-enoyl-sn-glycerol 3-phosphate + acyl carrier protein | cytosol | 2.3.1.15 | (WP_000258974.1 or WP_000610879.1) or (IGY_RS08440 and IGY_RS10055) | -
AGPAT181: 1-octadec-7-enoyl-sn-glycerol 3-phosphate O-acyltransferase (n-C18:1) | 1-octadec-11-enoyl-sn-glycerol 3-phosphate + cis-octadec-11-enoyl-[acyl-carrier protein] (n-C18:1) → acyl carrier protein + 1,2-dioctadec-11-enoyl-sn-glycerol 3-phosphate | cytosol | 2.3.1.51 | IGY_RS29755 or WP_000277778.1 or WP_000616579.1 or IGY_RS17040 | -
DASYN181: CDP-diacylglycerol synthetase (n-C18:1) | CTP + H+ + 1,2-dioctadec-11-enoyl-sn-glycerol 3-phosphate → CDP-1,2-dioctadec-11-enoylglycerol + Diphosphate | cytosol | 2.7.7.41 | IGY_RS08595 or WP_000813589.1 | -
PGSA181: Phosphatidylglycerol synthase (n-C18:1) | CDP-1,2-dioctadec-11-enoylglycerol + Glycerol 3-phosphate → CMP + H+ + Phosphatidylglycerophosphate (dioctadec-11-enoyl, n-C18:1) | cytosol | 2.7.8.5 | IGY_RS09025 or WP_001052967.1 | -
PGPP181: phosphatidylglycerol phosphate phosphatase (n-C18:1) | H2O + Phosphatidylglycerophosphate (dioctadec-11-enoyl, n-C18:1) → Phosphatidylglycerol (dioctadec-11-enoyl, n-C18:1) + phosphate | cytosol | 3.1.3.27 | WP_000665102.1 or (IGY_RS04000 or IGY_RS21160 or IGY_RS16720 or WP_000868582.1) | -
PSSA181: Phosphatidylserine syntase (n-C18:1) | CDP-1,2-dioctadec-11-enoylglycerol + L-serine → CMP + H+ + phosphatidylserine (dioctadec-11-enoyl, n-C18:1) | cytosol | 2.7.8.8 | IGY_RS20540 or IGY_RS22605 or WP_000285417.1 or WP_002082994.1 | -
PSD181: Phosphatidylserine decarboxylase (n-C18:1) | H+ + phosphatidylserine (dioctadec-11-enoyl, n-C18:1) → CO2 + phosphatidylethanolamine (dioctadec-11-enoyl, n-C18:1) | cytosol | 4.1.1.65 | IGY_RS06025 | -
LPLIPAL1A181: Lysophospholipase L1 (2-acylglycerophosphotidate, n-C18:1) | 1-octadec-11-enoyl-sn-glycerol 3-phosphate + H2O → Glycerol 3-phosphate + H+ + octadecenoate (n-C18:1) | cytosol | 3.1.1.5 | IGY_RS18680 or IGY_RS04010 | -
G3PATAI15: anteisopentadecanoyl-glycerol-3-phosphate O-acyltransferase | fa4coa,Anteiso-C15:0 CoA Anteisopentadecanoyl-CoA + Glycerol 3-phosphate + H+ → 1-anteisopentadecanoyl-sn-glycerol 3-phosphate (12-methyl-tetradecanoyl, anteiso-C15) + CoA | cytosol | 2.3.1.15 | (WP_000610879.1 or WP_000258974.1) or (IGY_RS10055 and IGY_RS08440) | -
ACOAAGPATAI15: anteisopentadecanoyl-1-acylglycerol-3-phosphate O-acyltransferase | 1-anteisopentadecanoyl-sn-glycerol 3-phosphate (12-methyl-tetradecanoyl, anteiso-C15) + fa4coa,Anteiso-C15:0 CoA Anteisopentadecanoyl-CoA → CoA + H+ + 1,2-dianteisopentadecanoyl-sn-glycerol 3-phosphate (12-methyl-tetradecanoyl, anteiso-C15) | cytosol | 2.3.1.51 | IGY_RS29755 or WP_000277778.1 or WP_000616579.1 or IGY_RS17040 | -
DASYNAI15: anteisopentadecanoyl-phosphatidate cytidylyltransferase | CTP + H+ + 1,2-dianteisopentadecanoyl-sn-glycerol 3-phosphate (12-methyl-tetradecanoyl, anteiso-C15) → CDP-1,2-dianteisopentadecanoylglycerol (12-methyl-tetradecanoyl, anteiso-C15) + Diphosphate | cytosol | 2.7.7.41 | IGY_RS08595 or WP_000813589.1 | -
PGSAAI15: anteisopentadecanoyl-CDPdiacylglycerolsn-glycerol-3-phosphate 3-phosphatidyltransferase | CDP-1,2-dianteisopentadecanoylglycerol (12-methyl-tetradecanoyl, anteiso-C15) + Glycerol 3-phosphate → CMP + H+ + Phosphatidylglycerophosphate (12-methyl-tetradecanoyl, anteiso-C15) | cytosol | 2.7.8.5 | IGY_RS09025 or WP_001052967.1 | -
PGPPAI15: anteisopentadecanoyl-Phosphatidylglycerophosphate phosphohydrolase | H2O + Phosphatidylglycerophosphate (12-methyl-tetradecanoyl, anteiso-C15) → Phosphatidylglycerol (12-methyl-tetradecanoyl, anteiso-C15) + phosphate | cytosol | 3.1.3.27 | WP_000665102.1 or (WP_000868582.1 or IGY_RS16720 or IGY_RS21160 or IGY_RS04000) | -
PSSAAI15: anteisopentadecanoyl-CDPdiacylglycerol-serine O-phosphatidyltransferase | CDP-1,2-dianteisopentadecanoylglycerol (12-methyl-tetradecanoyl, anteiso-C15) + L-serine → CMP + H+ + Phosphatidylserine (12-methyl-tetradecanoyl, anteiso-C15) | cytosol | 2.7.8.8 | WP_002082994.1 or WP_000285417.1 or IGY_RS20540 or IGY_RS22605 | -
PSDAI15: anteisopentadecanoyl-phosphatidylserine decarboxylase | H+ + Phosphatidylserine (12-methyl-tetradecanoyl, anteiso-C15) → CO2 + Phosphatidylethanolamine (12-methyl-tetradecanoyl, anteiso-C15) | cytosol | 4.1.1.65 | IGY_RS06025 | -
G3PATAI17: anteisoheptadecanoyl-glycerol-3-phosphate O-acyltransferase | fa12coa,Anteiso-C17:0 CoA Anteisoheptadecanoyl-CoA + Glycerol 3-phosphate → 1-anteisoheptadecanoyl-sn-glycerol 3-phosphate (14-methyl-hexadecanoyl, anteiso-C17) + CoA | cytosol | 2.3.1.15 | (WP_000258974.1 or WP_000610879.1) or (IGY_RS08440 and IGY_RS10055) | -
ACOAAGPATAI17: anteisoheptadecanoyl-1-acylglycerol-3-phosphate O-acyltransferase | 1-anteisoheptadecanoyl-sn-glycerol 3-phosphate (14-methyl-hexadecanoyl, anteiso-C17) + fa12coa,Anteiso-C17:0 CoA Anteisoheptadecanoyl-CoA → CoA + 1,2-dianteisoheptadecanoyl-sn-glycerol 3-phosphate (14-methyl-hexadecanoyl, anteiso-C17) | cytosol | 2.3.1.51 | IGY_RS17040 or WP_000616579.1 or IGY_RS29755 or WP_000277778.1 | -
DASYNAI17: anteisoheptadecanoyl-phosphatidate cytidylyltransferase | CTP + H+ + 1,2-dianteisoheptadecanoyl-sn-glycerol 3-phosphate (14-methyl-hexadecanoyl, anteiso-C17) → CDP-1,2-dianteisoheptadecanoylglycerol (14-methyl-hexadecanoyl, anteiso-C17) + Diphosphate | cytosol | 2.7.7.41 | IGY_RS08595 or WP_000813589.1 | -
PGSAAI17: anteisoheptadecanoyl-CDPdiacylglycerolsn-glycerol-3-phosphate 3-phosphatidyltransferase | CDP-1,2-dianteisoheptadecanoylglycerol (14-methyl-hexadecanoyl, anteiso-C17) + Glycerol 3-phosphate → CMP + H+ + Phosphatidylglycerophosphate (14-methyl-hexadecanoyl, anteiso-C17) | cytosol | 2.7.8.5 | IGY_RS09025 or WP_001052967.1 | -
PGPPAI17: anteisoheptadecanoyl-Phosphatidylglycerophosphate phosphohydrolase | H2O + Phosphatidylglycerophosphate (14-methyl-hexadecanoyl, anteiso-C17) → Phosphatidylglycerol (14-methyl-hexadecanoyl, anteiso-C17) + phosphate | cytosol | 3.1.3.27 | WP_000665102.1 or (WP_000868582.1 or IGY_RS04000 or IGY_RS16720 or IGY_RS21160) | -
PSSAAI17: anteisoheptadecanoyl-CDPdiacylglycerol-serine O-phosphatidyltransferase | CDP-1,2-dianteisoheptadecanoylglycerol (14-methyl-hexadecanoyl, anteiso-C17) + L-serine → CMP + H+ + Phosphatidylserine (14-methyl-hexadecanoyl, anteiso-C17) | cytosol | 2.7.8.8 | WP_000285417.1 or WP_002082994.1 or IGY_RS22605 or IGY_RS20540 | -
PSDAI17: anteisoheptadecanoyl-phosphatidylserine decarboxylase | H+ + Phosphatidylserine (14-methyl-hexadecanoyl, anteiso-C17) → CO2 + Phosphatidylethanolamine (14-methyl-hexadecanoyl, anteiso-C17) | cytosol | 4.1.1.65 | IGY_RS06025 | -
PAAI17P: anteisoheptadecanoyl-phosphatidic acid phosphatase | H2O + 1,2-dianteisoheptadecanoyl-sn-glycerol 3-phosphate (14-methyl-hexadecanoyl, anteiso-C17) → 1,2-Dianteisoheptadecanoyl-sn-glycerol + phosphate | cytosol | 3.1.3.4 | - | -
AIHDUDPMG: anteisoheptadecanoyl-UDP-glucosyltransferase (monoglucosyl) | 1,2-Dianteisoheptadecanoyl-sn-glycerol + UDPglucose ⇌ H+ + Monoglucosyl-1,2 dianteisoheptadecanoylglycerol + UDP | cytosol | - | IGY_RS25110 | -
AIHDUPDG: anteisoheptadecanoyl-UDP-glucosyltransferase (diglucosyl) | Monoglucosyl-1,2 dianteisoheptadecanoylglycerol + UDPglucose ⇌ Diglucosyl-1,2 dianteisoheptadecanoylglycerol + H+ + UDP | cytosol | - | IGY_RS25110 | -
IAHDGK: anteisoheptadecanoyl-Diacylglycerol kinase | 1,2-Dianteisoheptadecanoyl-sn-glycerol + ATP → ADP + H+ + 1,2-dianteisoheptadecanoyl-sn-glycerol 3-phosphate (14-methyl-hexadecanoyl, anteiso-C17) | cytosol | 2.7.1.107 | IGY_RS06205 or WP_000085771.1 or WP_016078570.1 or WP_000715475.1 | -
G3PATI14: isotetradecanoyl-glycerol-3-phosphate O-acyltransferase | Glycerol 3-phosphate + H+ + fa1coa,Iso-C14:0 CoA Isotetradecanoyl-CoA → 1-isotetradecanoyl-sn-glycerol 3-phosphate (12-methyl-tridecanoyl, iso-C14) + CoA | cytosol | 2.3.1.15 | (WP_000258974.1 or WP_000610879.1) or (IGY_RS08440 and IGY_RS10055) | -